Fatty acid elongation in Treponema pallidum subsp. pallidum (strain Chicago)
Subsystem of Path2Models BMID000000142151, a genome-scale metabolic model of Treponema pallidum subsp. pallidum (strain Chicago). It holds 1 reaction and 1 gene.
The model assigns no subsystems; reactions are grouped by the KEGG pathway of their KEGG reaction, so a group may be only a fragment of its pathway. Arrows are two-way because the pipeline did not curate directions.

1. Palmitoyl-CoA hydrolase, EC 3.1.2.2, 3.1.2.22
   H2O + palmitoyl-CoA <=> H(+) + palmitate + CoA  (intracellular)
   Genes: TPChic_0145